methylerythritol phosphate pathway II in Brevundimonas naejangsanensis
Subsystem of Brevundimonas-naejangsanensis (paromita98/RECONSTRUCTION-OF-GENOME-SCALE-METABOLIC-MODEL), a genome-scale metabolic model of Brevundimonas naejangsanensis. It holds 13 reactions and 7 genes.

1. CTP: 2-C-Methyl-D-erythritol 4-phosphate cytidylyltransferase (rxn03907_c0), EC 2.7.7.60
   CTP + 2-C-methyl-D-erythritol4-phosphate ⇌ PPi + 4--cytidine5-diphospho-2-C-methyl-D-erythritol  (cytosol)
   Genes: NZ_CP032707_1_2680585_2681655

2. ATP:4-(Cytidine 5'-diphospho)-2-C-methyl-D-erythritol 2-phosphotransferase (rxn03908_c0), EC 2.7.1.148
   ATP + 4--cytidine5-diphospho-2-C-methyl-D-erythritol → H+ + ADP + 2-phospho-4--cytidine5-diphospho-2-C-methyl-D-erythritol  (cytosol)

3. 2-Phospho-4-(cytidine 5'-diphospho)-2-C-methyl-D-erythritol CMP-lyase (cyclizing) (rxn03910_c0), EC 4.6.1.12
   2-phospho-4--cytidine5-diphospho-2-C-methyl-D-erythritol → CMP + 2-C-methyl-D-erythritol2-4-cyclodiphosphate  (cytosol)
   Genes: NZ_CP032707_1_2680585_2681655

4. (E)-4-hydroxy-3-methylbut-2-en-1-yl-diphosphate:protein-disulfide (rxn06991_c0), EC 1.17.7.1, 1.17.4.3
   2-C-methyl-D-erythritol2-4-cyclodiphosphate + Protein dithiol → H2O + 1-Hydroxy-2-methyl-2-butenyl 4-diphosphate + Protein disulfide  (cytosol)
   Genes: NZ_CP032707_1_1376106_1377155

5. isopentenyl-diphosphate:NAD(P)+ oxidoreductase (rxn04113_c0), EC 1.17.7.4, 1.17.1.2
   H+ + NADPH + 1-Hydroxy-2-methyl-2-butenyl 4-diphosphate → H2O + NADP + Isopentenyldiphosphate  (cytosol)
   Genes: NZ_CP032707_1_424949_424026

6. Isopentenyl-diphosphate delta3-delta2-isomerase (rxn00830_c0), EC 5.3.3.2
   Isopentenyldiphosphate ⇌ DMAPP  (cytosol)
   Genes: NZ_CP032707_1_2436160_2437113

7. 1-hydroxy-2-methyl-2-(E)-butenyl 4-diphosphate reductase (dmpp) (rxn08352_c0), EC 1.17.7.4, 1.17.1.2
   H2O + NAD + DMAPP → H+ + NADH + 1-Hydroxy-2-methyl-2-butenyl 4-diphosphate  (cytosol)
   Genes: NZ_CP032707_1_424949_424026

8. dimethyallyl diphosphate:NADP+ oxidoreductase (rxn04996_c0), EC 1.17.7.4, 1.17.1.2
   H+ + NADPH + 1-Hydroxy-2-methyl-2-butenyl 4-diphosphate → H2O + NADP + DMAPP  (cytosol)
   Genes: NZ_CP032707_1_424949_424026

9. isopentenyl-diphosphate:NAD+ oxidoreductase (rxn08756_c0), EC 1.17.7.4, 1.17.1.2
   H+ + NADH + 1-Hydroxy-2-methyl-2-butenyl 4-diphosphate → H2O + NAD + Isopentenyldiphosphate  (cytosol)
   Genes: NZ_CP032707_1_424949_424026

10. (E)-4-hydroxy-3-methylbut-2-enyl-diphosphate synthase (rxn26477_c0), EC 1.17.7.3
   2 H+ + 2-C-methyl-D-erythritol2-4-cyclodiphosphate + 2 Reducedferredoxin → H2O + 1-Hydroxy-2-methyl-2-butenyl 4-diphosphate + 2 Oxidizedferredoxin  (cytosol)
   Genes: NZ_CP032707_1_1376088_1377146

11. 1-Deoxy-D-xylulose-5-phosphate pyruvate-lyase (carboxylating) (rxn03909_c0), EC 2.2.1.7, 4.1.3.37
   H+ + Pyruvate + Glyceraldehyde3-phosphate → CO2 + 1-deoxy-D-xylulose5-phosphate  (cytosol)
   Genes: NZ_CP032707_1_310240_308357

12. 1-Deoxy-D-xylulose-5-phosphate isomeroreductase (rxn03958_c0), EC 1.1.1.267
   NADP + 2-C-methyl-D-erythritol4-phosphate ⇌ H+ + NADPH + 1-deoxy-D-xylulose5-phosphate  (cytosol)
   Genes: NZ_CP032707_1_2870065_2868974

13. Isopentenyl phosphate isomerase (rxn13773_c0), EC 5.3.3.2
   Isopentenyl phosphate ⇌ DMAP  (cytosol)
   Genes: NZ_CP032707_1_2436160_2437113

Genes: NZ_CP032707_1_2436160_2437113, NZ_CP032707_1_2680585_2681655, NZ_CP032707_1_310240_308357, NZ_CP032707_1_2870065_2868974, NZ_CP032707_1_424949_424026, NZ_CP032707_1_1376106_1377155, NZ_CP032707_1_1376088_1377146